A KEGG organism pathway
Organism: Arthrobacter sp. UKPF54-2 (Prokaryotes > Bacteria > Actinomycetota > Arthrobacter)
Genes are placed on KEGG's reference pathway by orthology. The organism may not use every step.
Only part of this genome's gene assignments is listed here.

Reaction sequence 1:
Step 1: D-Fructose 6-phosphate + D-Glyceraldehyde 3-phosphate <=> D-Erythrose 4-phosphate + D-Xylulose 5-phosphate (R01067, EC 2.2.1.1). Catalysed by transketolase: E7Y32_13895.
Step 2: D-Erythrose 4-phosphate + D-Fructose 6-phosphate <=> Sedoheptulose 7-phosphate + D-Glyceraldehyde 3-phosphate. Sedoheptulose 7-phosphate + D-Glyceraldehyde 3-phosphate <=> D-Erythrose 4-phosphate + D-Fructose 6-phosphate (R08575, EC 2.2.1.2). Catalysed by transaldolase: tal (E7Y32_13900).
Step 3: Sedoheptulose 7-phosphate + D-Glyceraldehyde 3-phosphate <=> D-Ribose 5-phosphate + D-Xylulose 5-phosphate (R01641, EC 2.2.1.1). Catalysed by transketolase: E7Y32_13895.
Step 4: D-Xylulose 5-phosphate <=> D-Ribulose 5-phosphate. D-Ribulose 5-phosphate <=> D-Xylulose 5-phosphate (R01529, EC 5.1.3.1). Catalysed by ribulose-phosphate 3-epimerase: rpe (E7Y32_14675).
Step 5: D-Ribulose 5-phosphate <=> D-Ribose 5-phosphate. D-Ribose 5-phosphate <=> D-Ribulose 5-phosphate (R01056, EC 5.3.1.6). Catalysed by ribose 5-phosphate isomerase B: E7Y32_06185.

Reaction sequence 2 (genes listed for only part of it):
Step 1: beta-D-Glucose 6-phosphate => D-Glucono-1,5-lactone 6-phosphate. Reaction R02736 or R10907.
Step 2: D-Glucono-1,5-lactone 6-phosphate => 6-Phospho-D-gluconate. D-Glucono-1,5-lactone 6-phosphate + H2O <=> 6-Phospho-D-gluconate (R02035, EC 3.1.1.31). Catalysed by 6-phosphogluconolactonase: pgl (E7Y32_13920).
Step 3: 6-Phospho-D-gluconate => D-Ribulose 5-phosphate. 6-Phospho-D-gluconate + NADP+ <=> D-Ribulose 5-phosphate + CO2 + NADPH + H+ (R01528, EC 1.1.1.44). Catalysed by 6-phosphogluconate dehydrogenase: gnd (E7Y32_05325), gndA (E7Y32_12020). Alternatively: 6-Phospho-D-gluconate + NAD+ <=> D-Ribulose 5-phosphate + CO2 + NADH + H+ (R10221, EC 1.1.1.343). Catalysed by 6-phosphogluconate dehydrogenase: gnd, gndA.
Step 4: D-Ribulose 5-phosphate <=> D-Xylulose 5-phosphate. Reaction R01529 (rpe), as in step 4 of reaction sequence 1.
Step 5: From the product of step 3: D-Ribulose 5-phosphate <=> D-Ribose 5-phosphate. Reaction R01056 (E7Y32_06185), as in step 5 of reaction sequence 1.
Step 6: D-Ribose 5-phosphate + D-Xylulose 5-phosphate <=> Sedoheptulose 7-phosphate + D-Glyceraldehyde 3-phosphate. Reaction R01641 (E7Y32_13895), as in step 3 of reaction sequence 1.
Step 7: Sedoheptulose 7-phosphate + D-Glyceraldehyde 3-phosphate <=> D-Erythrose 4-phosphate + D-Fructose 6-phosphate. Reaction R08575 (tal), as in step 2 of reaction sequence 1.
Step 8: D-Erythrose 4-phosphate + D-Xylulose 5-phosphate <=> D-Fructose 6-phosphate + D-Glyceraldehyde 3-phosphate. Reaction R01067 (E7Y32_13895), as in step 1 of reaction sequence 1.
Step 9: D-Fructose 6-phosphate <=> alpha-D-Glucose 6-phosphate. alpha-D-Glucose 6-phosphate <=> D-Fructose 6-phosphate (R13199, EC 5.3.1.9). Catalysed by glucose-6-phosphate isomerase: E7Y32_13905.
Step 10: alpha-D-Glucose 6-phosphate <=> beta-D-Glucose 6-phosphate (R02739, EC 5.3.1.9). Catalysed by glucose-6-phosphate isomerase: E7Y32_13905.

Further reactions:
- D-Fructose 1,6-bisphosphate <=> D-Glyceraldehyde 3-phosphate. D-Fructose 1,6-bisphosphate <=> Glycerone phosphate + D-Glyceraldehyde 3-phosphate (R01068, EC 4.1.2.13). Catalysed by fructose-bisphosphate aldolase, class II: fbaA (E7Y32_03590).
- D-Fructose 1,6-bisphosphate => D-Fructose 6-phosphate. D-Fructose 1,6-bisphosphate + H2O <=> D-Fructose 6-phosphate + Orthophosphate (R00762, EC 3.1.3.11). Catalysed by fructose-1,6-bisphosphatase II: glpX (E7Y32_00940).
- alpha-D-Glucose 6-phosphate <=> beta-D-Fructose 6-phosphate (R02740, EC 5.3.1.9). Catalysed by glucose-6-phosphate isomerase: E7Y32_13905.
- 2-Deoxy-D-ribose 5-phosphate <=> D-Glyceraldehyde 3-phosphate. 2-Deoxy-D-ribose 5-phosphate <=> D-Glyceraldehyde 3-phosphate + Acetaldehyde (R01066, EC 4.1.2.4). Catalysed by deoxyribose-phosphate aldolase: deoC (E7Y32_00600).

Name of this pathway: Pentose phosphate pathway - Arthrobacter sp. UKPF54-2
KEGG pathway artu00030
Class: Metabolism > Carbohydrate metabolism

Modules complete in this genome:
- Pentose phosphate pathway, non-oxidative phase, fructose-6P => ribose-5P (M00007)
